filtered-Reactions.tbl (DriesClose/Validation-PaRMMoSaHN): NAD/NADP-NADH/NADPH cytosolic interconversion (yeast)
Organism: an organism or community that the file does not name
17 reactions and 3 genes.

reaction | equation | compartment | EC | gene rule | PMID
ATP:NAD+ 2'-phosphotransferase | ATP + NAD → H+ + ADP + NADP | cytosol | 2.7.1.23 | KDHFCO_02020 | -
ATP:NADH 2'-phosphotransferase | ATP + NADH → H+ + ADP + NADPH | cytosol | 2.7.1.86, 2.7.1.96 | KDHFCO_02020 | -
Isocitrate:NADP+ oxidoreductase (decarboxylating) | NADP + Isocitrate → CO2 + 2-Oxoglutarate + NADPH | cytosol | 1.1.1.42 | KDHFCO_03385 | -
D-glucose-6-phosphate:NADP+ 1-oxidoreductase | NADP + D-glucose-6-phosphate ⇌ H+ + NADPH + 6-phospho-D-glucono-1-5-lactone | cytosol | 1.1.1.49 | KDHFCO_13005 | -
beta-D-Glucose-6-phosphate:NADP+ 1-oxoreductase | NADP + beta-D-Glucose 6-phosphate ⇌ H+ + NADPH + 6-phospho-D-glucono-1-5-lactone | cytosol | 1.1.1.49 | KDHFCO_13005 | -
D-glucose-6-phosphate:NADP+ 1-oxidoreductase | NADP + 6-O-phosphonato-alpha-D-glucopyranose ⇌ H+ + NADPH + 6-phospho-D-glucono-1-5-lactone | cytosol | 1.1.1.49 | KDHFCO_13005 | -
Isocitrate:NADP+ oxidoreductase (decarboxylating) | NADP + Isocitrate ⇌ H+ + NADPH + Oxalosuccinate | cytosol | 1.1.1.42 | KDHFCO_03385 | -
oxalosuccinate carboxy-lyase (2-oxoglutarate-forming) | H+ + Oxalosuccinate → CO2 + 2-Oxoglutarate | cytosol | 1.1.1.42 | KDHFCO_03385 | -
Isocitrate:NADP+ oxidoreductase | NADP + D-threo-Isocitric acid ⇌ H+ + NADPH + Oxalosuccinate | cytosol | 1.1.1.42 | KDHFCO_03385 | -
Isocitrate:NADP+ oxidoreductase | NADP + D-erythro-Isocitric acid ⇌ H+ + NADPH + Oxalosuccinate | cytosol | 1.1.1.42 | KDHFCO_03385 | -
NAD kinase (GTP) | NAD + GTP → H+ + NADP + GDP | cytosol | 2.7.1.23 | KDHFCO_02020 | -
NAD kinase (dATP) | NAD + dATP → H+ + NADP + dADP | cytosol | 2.7.1.23 | KDHFCO_02020 | -
NAD kinase (dGTP) | NAD + dGTP → H+ + NADP + dGDP | cytosol | 2.7.1.23 | KDHFCO_02020 | -
NAD kinase (dCTP) | NAD + dCTP → H+ + NADP + dCDP | cytosol | 2.7.1.23 | KDHFCO_02020 | -
NAD kinase (dTTP) | NAD + TTP → H+ + NADP + dTDP | cytosol | 2.7.1.23 | KDHFCO_02020 | -
Isocitrate:NADP+ oxidoreductase (decarboxylating) | NADP + D-threo-Isocitric acid → CO2 + 2-Oxoglutarate + NADPH | cytosol | 1.1.1.42 | KDHFCO_03385 | -
Isocitrate:NADP+ oxidoreductase (decarboxylating) | NADP + D-erythro-Isocitric acid → CO2 + 2-Oxoglutarate + NADPH | cytosol | 1.1.1.42 | KDHFCO_03385 | -